One subsystem of ReconX (opencobra/cobratoolbox), a genome-scale metabolic model of an organism or community that the file does not name: 537 reactions and 261 genes (part 2 of 4).

116. Fatty acid transport via diffusion
   adrenic acid [extracellular space] ⇌ adrenic acid [cytosol]
   Genes: ''
   Evidence: PMID 11788354, 12864740

117. Biotin transport via sodium symport
   H2O [cytosol] + ATP(4-) [cytosol] + 2 sodium(1+) [extracellular space] + Biotin [extracellular space] → ADP [cytosol] + H+ [cytosol] + phosphate [cytosol] + 2 sodium(1+) [cytosol] + Biotin [cytosol]
   Genes: '8884.1'
   Evidence: PMID 10329687, 10334869, 12646417, 15561972, 9516450
   Note: _01-25-05 based on Wang et al., 1999, JBC, 274(21), 14875-14888. IT 03-07-05:replaced IT: now based on  Balamurugan et al, 2005, Am J Physiol Renal Physiol, 288, F823-831,2005

118. BTNt2
   H+ [extracellular space] + Biotin [extracellular space] ⇌ H+ [cytosol] + Biotin [cytosol]
   Genes: '6566.1'
   Evidence: PMID 10510291, 12739169, 7835905, 8476015, 9508842, 9649795, 9824713

119. Fatty acid electroneutral transport
   sodium(1+) [cytosol] + cervonic acid, C22:6 n-3 [cytosol] ⇌ sodium(1+) [extracellular space] + cervonic acid, C22:6 n-3 [extracellular space]
   Genes: '(10998.1) or (11001.1)'
   Evidence: PMID 10479480, 12856180, 15522816
   Note: electroneutral transport NJ

120. Fatty acid transport via diffusion
   cervonic acid, C22:6 n-3 [extracellular space] ⇌ cervonic acid, C22:6 n-3 [cytosol]
   Genes: ''
   Evidence: PMID 11788354, 12864740

121. L-carnitine inward transport by Na+ symport
   sodium(1+) [extracellular space] + (R)-carnitine [extracellular space] → sodium(1+) [cytosol] + (R)-carnitine [cytosol]
   Genes: '6584.1'
   Evidence: PMID 12883891

122. L carnitine reversible transport
   (R)-carnitine [extracellular space] ⇌ (R)-carnitine [cytosol]
   Genes: '6584.1'
   Evidence: PMID 12827517, 12883891, 9933568

123. L-carnitine outward transport (H+ antiport)
   H+ [extracellular space] + (R)-carnitine [cytosol] → H+ [cytosol] + (R)-carnitine [extracellular space]
   Genes: '6583.1'
   Evidence: PMID 12883891
   Note: SAB H+ stoichiometry unknown

124. CRNtuIR
   (R)-carnitine [extracellular space] → (R)-carnitine [cytosol]
   Genes: '6583.1'
   Evidence: PMID 12883891

125. Fatty acid electroneutral transport
   sodium(1+) [cytosol] + lignocerate [cytosol] ⇌ sodium(1+) [extracellular space] + lignocerate [extracellular space]
   Genes: '(10998.1) or (11001.1)'
   Evidence: PMID 10479480, 12856180, 15522816
   Note: electroneutral transport NJ

126. Fatty acid transport via diffusion
   lignocerate [extracellular space] ⇌ lignocerate [cytosol]
   Genes: ''
   Evidence: PMID 11788354, 12864740

127. L-cysteine/L-glutamine Na-dependent exchange (Cys-L in)
   sodium(1+) [extracellular space] + L-cysteine [extracellular space] + L-glutamine [cytosol] → sodium(1+) [cytosol] + L-cysteine [cytosol] + L-glutamine [extracellular space]
   Genes: '6510.1'
   Evidence: PMID 14530974
   Note: SAB  see Kanai and Hediger 2004 (2003), PMID 14530974

128. L-cysteine/L-glutamine reversible exchanger
   L-cysteine [extracellular space] + L-glutamine [cytosol] ⇌ L-cysteine [cytosol] + L-glutamine [extracellular space]
   Genes: '56301.1 or 6520.1'
   Evidence: PMID 10734121, 10863037, 14770310

129. L-cysteine/glycine exchanger
   L-cysteine [cytosol] + glycine [extracellular space] → L-cysteine [extracellular space] + glycine [cytosol]
   Genes: '(6520.1) and (23428.1) or (6520.1) and (23428.2)'
   Evidence: PMID 10391915, 10734121, 10863037, 14770310

130. CYSGLYexR
   L-cysteine [cytosol] + glycine [extracellular space] ⇌ L-cysteine [extracellular space] + glycine [cytosol]
   Genes: '(56301.1) and (6520.1)'
   Evidence: PMID 14770310, 10734121, 10863037

131. L-serine/L-cysteine Na-dependent exchange (Cys-L in)
   sodium(1+) [extracellular space] + L-cysteine [extracellular space] + L-serine [cytosol] → sodium(1+) [cytosol] + L-cysteine [cytosol] + L-serine [extracellular space]
   Genes: '(6509.1) or (6510.1)'
   Evidence: PMID 14530974
   Note: SAB  see Kanai and Hediger 2004 (2003), PMID 14530974

132. L-cysteine transport via diffusion (extracellular to cytosol)
   L-cysteine [extracellular space] ⇌ L-cysteine [cytosol]
   Genes: '124935.1'
   Evidence: PMID 14624363, 15659399

133. L-cysteine/L-glutamine Na-dependent exchange (Gln-L in)
   sodium(1+) [extracellular space] + L-cysteine [cytosol] + L-glutamine [extracellular space] → sodium(1+) [cytosol] + L-cysteine [extracellular space] + L-glutamine [cytosol]
   Genes: '6510.1'
   Evidence: PMID 14530974
   Note: SAB  see Kanai and Hediger 2004 (2003), PMID 14530974

134. L-cysteine reversible transport via sodium symport
   sodium(1+) [extracellular space] + L-cysteine [extracellular space] → sodium(1+) [cytosol] + L-cysteine [cytosol]
   Genes: '11254.1'
   Evidence: PMID 11133652, 12719981

135. L-serine/L-cysteine Na-dependent exchange (Ser-L in)
   sodium(1+) [extracellular space] + L-cysteine [cytosol] + L-serine [extracellular space] → sodium(1+) [cytosol] + L-cysteine [extracellular space] + L-serine [cytosol]
   Genes: '(6509.1) or (6510.1)'
   Evidence: PMID 14530974
   Note: SAB  see Kanai and Hediger 2004 (2003), PMID 14530974

136. L-cysteine/L-threonine Na-dependent exchange (Cys-L in)
   sodium(1+) [extracellular space] + L-cysteine [extracellular space] + L-threonine [cytosol] → sodium(1+) [cytosol] + L-cysteine [cytosol] + L-threonine [extracellular space]
   Genes: '(6509.1) or (6510.1)'
   Evidence: PMID 14530974
   Note: SAB  see Kanai and Hediger 2004 (2003), PMID 14530974

137. L-cysteine/L-threonine Na-dependent exchange (Thr-L in)
   sodium(1+) [extracellular space] + L-cysteine [cytosol] + L-threonine [extracellular space] → sodium(1+) [cytosol] + L-cysteine [extracellular space] + L-threonine [cytosol]
   Genes: '(6509.1) or (6510.1)'
   Evidence: PMID 14530974
   Note: SAB  see Kanai and Hediger 2004 (2003), PMID 14530974

138. Fatty acid electroneutral transport
   sodium(1+) [cytosol] + nervonate [cytosol] ⇌ sodium(1+) [extracellular space] + nervonate [extracellular space]
   Genes: '(10998.1) or (11001.1)'
   Evidence: PMID 10479480, 12856180, 15522816
   Note: electroneutral transport NJ

139. Cytidine transport in via sodium symport
   sodium(1+) [extracellular space] + cytidine [extracellular space] → sodium(1+) [cytosol] + cytidine [cytosol]
   Genes: '(9154.1) or (9154.2) or (64078.1)'
   Evidence: PMID 12856181

140. Cytidine facilated transport in cytosol
   cytidine [extracellular space] ⇌ cytidine [cytosol]
   Genes: '(3177.1) or (2030.1)'
   Evidence: PMID 10722669, 12838422

141. D-fructose transport  via sodium cotransport
   sodium(1+) [extracellular space] + D-fructose [extracellular space] ⇌ sodium(1+) [cytosol] + D-fructose [cytosol]
   Genes: '200010.1'
   Evidence: PMID 12748858, 15607332

142. D-fructose transport in via uniport
   D-fructose [extracellular space] ⇌ D-fructose [cytosol]
   Genes: '(29988.1) or (6514.1) or (155184.1) or (6518.1) or (66035.1)'
   Evidence: PMID 10821868, 10860996, 11583593, 11780753, 11882499, 12135767, 12750891, 15033637, 1634504, 1695905, 1701966, 2182619, 3399500, 8419132, 9770484

143. Galactose transport via sodium symport
   sodium(1+) [extracellular space] + D-galactose [extracellular space] ⇌ sodium(1+) [cytosol] + D-galactose [cytosol]
   Genes: '200010.1'
   Evidence: PMID 12748858, 15607332

144. Galactose transport (uniport)
   D-galactose [extracellular space] ⇌ D-galactose [cytosol]
   Genes: '(29988.1) or (6513.1) or (6515.1) or (6514.1) or (81031.1)'
   Evidence: PMID 10421229, 10821868, 10860996, 11247674, 11592815, 11882499, 12135767, 12750891, 1701966, 2182619, 3103217, 3170580, 3399500, 3839598, 7926364, 8504756, 9230074, 9770484

145. D-galactose transport  via proton symport
   2 H+ [extracellular space] + D-galactose [extracellular space] ⇌ 2 H+ [cytosol] + D-galactose [cytosol]
   Genes: '6523.1'
   Evidence: PMID 11024018, 11034615, 12748858, 2490366, 8063771

146. Galactose transport via sodium symport
   2 sodium(1+) [extracellular space] + D-galactose [extracellular space] ⇌ 2 sodium(1+) [cytosol] + D-galactose [cytosol]
   Genes: '6523.1'
   Evidence: PMID 11024018, 11034615, 12748858, 2490366, 8063771

147. Glucose transport via sodium symport
   sodium(1+) [extracellular space] + D-glucose [extracellular space] ⇌ sodium(1+) [cytosol] + D-glucose [cytosol]
   Genes: '(200010.1) or (159963.1) or (6526.1) or (125206.1) or (6524.1)'
   Evidence: PMID 11133510, 12436245, 12748858, 1372904, 1415574, 15546855, 7537337, 7789985, 8282810

148. GLCt1r
   D-glucose [extracellular space] ⇌ D-glucose [cytosol]
   Genes: '(66035.1) or (6517.1) or (56606.1) or (154091.1) or (6513.1) or (11182.1) or (29988.1) or (6514.1) or (155184.1) or (56606.2) or (144195.1) or (6515.1) or (81031.1)'
   Evidence: PMID 10421229, 10821868, 10860667, 10860996, 10970791, 11247674, 11583593, 11592815, 11780753, 11832379, 11882499, 12135767, 12483288, 12504846, 12750891, 12914765, 14739288, 15033637, 1701966, 2182619, 2656669, 3103217, 3170580, 3399500, 3839598, 7926364, 8504756, 9230074, 9770484

149. D-glucose transport in via proton symport
   2 H+ [extracellular space] + D-glucose [extracellular space] ⇌ 2 H+ [cytosol] + D-glucose [cytosol]
   Genes: '6523.1'
   Evidence: PMID 11024018, 11034615, 12748858, 2490366, 8063771

150. GLCt2r
   H+ [extracellular space] + D-glucose [extracellular space] ⇌ H+ [cytosol] + D-glucose [cytosol]
   Genes: '6524.1'
   Evidence: PMID 11133510, 1415574, 8282810

151. Glucose transport via sodium symport
   2 sodium(1+) [extracellular space] + D-glucose [extracellular space] ⇌ 2 sodium(1+) [cytosol] + D-glucose [cytosol]
   Genes: '6523.1'
   Evidence: PMID 11024018, 11034615, 12748858, 15607332, 2490366, 8063771

152. Glutamine transport (Na, H coupled)
   H+ [cytosol] + 2 sodium(1+) [extracellular space] + L-glutamine [extracellular space] ⇌ H+ [extracellular space] + 2 sodium(1+) [cytosol] + L-glutamine [cytosol]
   Genes: '(92745.1) or (10991.1)'
   Evidence: PMID 10823827, 12845534
   Note: SAB based om PMID 10823827

153. L-alanine/glutamine reversible exchange
   D-alanine [extracellular space] + L-glutamine [cytosol] ⇌ D-alanine [cytosol] + L-glutamine [extracellular space]
   Genes: '56301.1 or 6520.1'
   Evidence: PMID 10734121, 10863037, 14770310

154. D-alanine/glycine reversible exchange
   D-alanine [extracellular space] + glycine [cytosol] ⇌ D-alanine [cytosol] + glycine [extracellular space]
   Genes: '56301.1 or 6520.1'
   Evidence: PMID 10734121, 10863037, 14770310

155. D-alanine transport via proton symport
   H+ [extracellular space] + D-alanine [extracellular space] ⇌ H+ [cytosol] + D-alanine [cytosol]
   Genes: '206358.1'
   Evidence: PMID 11390972, 11959859

156. Glycine reversible transport via proton symport
   H+ [extracellular space] + glycine [extracellular space] ⇌ H+ [cytosol] + glycine [cytosol]
   Genes: '206358.1'
   Evidence: PMID 11390972, 11959859

157. Glycine secretion via secretory vesicle (ATP driven)
   H2O [cytosol] + ATP(4-) [cytosol] + 3 glycine [cytosol] → ADP [cytosol] + H+ [cytosol] + phosphate [cytosol] + 3 glycine [extracellular space]
   Genes: '140679.1'
   Evidence: PMID 12750892, 15383652
   Note: SAB This reaction represents the ATP driven secretion of glu from the cell.  It leaves out the vesicle because a compartment is not available for that. ATP demand is not known for sure stoichiometrically, but 1:1 H coupling ratio is assumed, which could translate to 3 gly/ATP.

158. Glycine transport via sodium symport
   sodium(1+) [extracellular space] + glycine [extracellular space] → sodium(1+) [cytosol] + glycine [cytosol]
   Genes: '(81539.1) or (11254.1) or (54407.1) or (55089.1)'
   Evidence: PMID 10747860, 10891391, 10930503, 11325958, 11342143, 11414754
   Note: SAB irreversible

159. D-Serine/Glycine reversible exchange
   glycine [cytosol] + D-serine [extracellular space] ⇌ glycine [extracellular space] + D-serine [cytosol]
   Genes: '56301.1 or 6520.1'
   Evidence: PMID 10734121, 10863037, 14770310

160. L-Serine/Glycine reversible exchange
   glycine [cytosol] + L-serine [extracellular space] ⇌ glycine [extracellular space] + L-serine [cytosol]
   Genes: '56301.1 or 6520.1'
   Evidence: PMID 10734121, 10863037, 14770310

161. L-threonine/glycine reversible exchange
   glycine [cytosol] + L-threonine [extracellular space] ⇌ glycine [extracellular space] + L-threonine [cytosol]
   Genes: '56301.1 or 6520.1'
   Evidence: PMID 10734121, 10863037, 14770310

162. L-threonine/L-glutamine Na-dependent exchange (Gln-L in)
   sodium(1+) [extracellular space] + L-glutamine [extracellular space] + L-threonine [cytosol] → sodium(1+) [cytosol] + L-glutamine [cytosol] + L-threonine [extracellular space]
   Genes: '6510.1'
   Evidence: PMID 14530974
   Note: SAB  see Kanai and Hediger 2004 (2003), PMID 14530974

163. D-Serine/Glutamine reversible exchange
   L-glutamine [cytosol] + D-serine [extracellular space] ⇌ L-glutamine [extracellular space] + D-serine [cytosol]
   Genes: '56301.1 or 6520.1'
   Evidence: PMID 10734121, 10863037, 14770310

164. L-serine/L-glutamine Na-dependent exchange (Gln-L in)
   sodium(1+) [extracellular space] + L-glutamine [extracellular space] + L-serine [cytosol] → sodium(1+) [cytosol] + L-glutamine [cytosol] + L-serine [extracellular space]
   Genes: '6510.1'
   Evidence: PMID 14530974
   Note: SAB  see Kanai and Hediger 2004 (2003), PMID 14530974

165. L-Serine/Glutamine reversible exchange
   L-glutamine [cytosol] + L-serine [extracellular space] ⇌ L-glutamine [extracellular space] + L-serine [cytosol]
   Genes: '56301.1 or 6520.1'
   Evidence: PMID 10734121, 10863037, 14770310

166. L-glutamine reversible transport via sodium symport
   sodium(1+) [extracellular space] + L-glutamine [extracellular space] → sodium(1+) [cytosol] + L-glutamine [cytosol]
   Genes: '(81539.1) or (11254.1) or (54407.1) or (55089.1)'
   Evidence: PMID 10747860, 10891391, 10930503, 11325958, 11342143, 11414754

167. L-serine/L-glutamine Na-dependent exchange (Ser-L in)
   sodium(1+) [extracellular space] + L-glutamine [cytosol] + L-serine [extracellular space] → sodium(1+) [cytosol] + L-glutamine [extracellular space] + L-serine [cytosol]
   Genes: '6510.1'
   Evidence: PMID 14530974
   Note: SAB  see Kanai and Hediger 2004 (2003), PMID 14530974

168. L-threonine/glycine reversible exchange
   L-glutamine [cytosol] + L-threonine [extracellular space] ⇌ L-glutamine [extracellular space] + L-threonine [cytosol]
   Genes: '56301.1 or 6520.1'
   Evidence: PMID 10734121, 10863037, 14770310

169. L-serine/L-threonine Na-dependent exchange (Ser-L in)
   sodium(1+) [extracellular space] + L-serine [extracellular space] + L-threonine [cytosol] → sodium(1+) [cytosol] + L-serine [cytosol] + L-threonine [extracellular space]
   Genes: '(6509.1) or (6510.1)'
   Evidence: PMID 14530974
   Note: SAB  see Kanai and Hediger 2004 (2003), PMID 14530974

170. GLYBt4(2)r
   2 sodium(1+) [extracellular space] + glycine betaine [extracellular space] ⇌ 2 sodium(1+) [cytosol] + glycine betaine [cytosol]
   Genes: '6539.1'
   Evidence: PMID 12719981

171. Bicarbonate transport (Na/HCO3 cotransport)
   hydrogencarbonate [extracellular space] + sodium(1+) [extracellular space] ⇌ hydrogencarbonate [cytosol] + sodium(1+) [cytosol]
   Genes: '9497.1'
   Evidence: PMID 10993873, 14722772

172. Chloride transport via bicarbonate countertransport
   2 hydrogencarbonate [cytosol] + chloride [extracellular space] → 2 hydrogencarbonate [extracellular space] + chloride [cytosol]
   Genes: '(116369.1) or (5172.1) or (116369.2) or (115019.2) or (1811.1) or (115019.1) or (1836.1) or (115111.1) or (115111.2)'
   Evidence: PMID 12759755

173. Dehydroepiandrosterone sulfate transport via bicarbonate countertransport
   hydrogencarbonate [cytosol] + Dehydroepiandrosterone sulfate [extracellular space] ⇌ hydrogencarbonate [extracellular space] + Dehydroepiandrosterone sulfate [cytosol]
   Genes: '(11309.1) or (6579.1) or (28234.1) or (10599.1)'
   Evidence: PMID 12507753, 9007731, 9334206

174. Dheas intracellular transport
   Dehydroepiandrosterone sulfate [endoplasmic reticulum] ⇌ Dehydroepiandrosterone sulfate [cytosol]
   Genes: ''
   Note: specific mechanism not known NJ

175. Estradiol glucuronide transport via bicarbonate countertransport
   hydrogencarbonate [cytosol] + 17beta-estradiol 3-glucosiduronic acid [extracellular space] ⇌ hydrogencarbonate [extracellular space] + 17beta-estradiol 3-glucosiduronic acid [cytosol]
   Genes: '(28234.1) or (28231.1) or (10599.1) or (6579.1) or (53919.1)'
   Evidence: PMID 12507753, 9007731, 9334206

176. 17-beta-D-glucuronide transport (ATP-dependent)
   H2O [cytosol] + ATP(4-) [cytosol] + 17beta-estradiol 3-glucosiduronic acid [cytosol] → ADP [cytosol] + H+ [cytosol] + phosphate [cytosol] + 17beta-estradiol 3-glucosiduronic acid [extracellular space]
   Genes: '10257.1'
   Evidence: PMID 11447229, 12637526, 12835412

177. Estrone 3-sulfate transport via bicarbonate countertransport
   hydrogencarbonate [cytosol] + Estrone 3-sulfate [extracellular space] ⇌ hydrogencarbonate [extracellular space] + Estrone 3-sulfate [cytosol]
   Genes: '(11309.1) or (10599.1) or (53919.1) or (6579.1) or (28232.1) or (28231.1) or (28234.1)'
   Evidence: PMID 12507753, 9007731, 9334206

178. Glycocholate transport via bicarbonate countertransport
   hydrogencarbonate [cytosol] + glycocholic acid [extracellular space] ⇌ hydrogencarbonate [extracellular space] + glycocholic acid [cytosol]
   Genes: '(6579.1) or (28234.1) or (10599.1)'
   Evidence: PMID 12507753, 9007731, 9334206

179. ABC bile acid transporter
   H2O [cytosol] + ATP(4-) [cytosol] + glycocholic acid [cytosol] → ADP [cytosol] + H+ [cytosol] + phosphate [cytosol] + glycocholic acid [extracellular space]
   Genes: '(8714.3) or (8647.1) or (8714.2) or (8714.1)'
   Evidence: PMID 9738950, 9806540, 9813153
   Note: for bile acid secretion into bile NJ

180. Glycocholate transport via sodium cotransport
   2 sodium(1+) [extracellular space] + glycocholic acid [extracellular space] → 2 sodium(1+) [cytosol] + glycocholic acid [cytosol]
   Genes: '(6554.1) or (6555.1)'
   Evidence: PMID 12851823, 7592981, 8132774, 9109432
   Note: electrogenic uptake NJ

181. Bile acid intracellular transport
   glycocholic acid [extracellular space] ⇌ glycocholic acid [cytosol]
   Genes: ''
   Note: unknown mechanism, however bile acids need to be secreted out of the cell NJ

182. Histidine transport (Na, H coupled)
   H+ [cytosol] + 2 sodium(1+) [extracellular space] + L-histidine [extracellular space] ⇌ H+ [extracellular space] + 2 sodium(1+) [cytosol] + L-histidine [cytosol]
   Genes: '10991.1'
   Evidence: PMID 10823827, 12845534
   Note: SAB based om PMID 10823827

183. Inositol transport via sodium symport
   sodium(1+) [extracellular space] + myo-inositol [extracellular space] ⇌ sodium(1+) [cytosol] + myo-inositol [cytosol]
   Genes: '6526.1'
   Evidence: PMID 12748858, 1372904, 15546855, 7537337, 7789985

184. INSTt2r
   H+ [extracellular space] + myo-inositol [extracellular space] ⇌ H+ [cytosol] + myo-inositol [cytosol]
   Genes: '114134.1'
   Evidence: PMID 11500374, 12750891

185. Inositol transport via sodium symport
   2 sodium(1+) [extracellular space] + myo-inositol [extracellular space] ⇌ 2 sodium(1+) [cytosol] + myo-inositol [cytosol]
   Genes: '115584.1'
   Evidence: PMID 12039040, 12133831

186. L-LACt4r
   sodium(1+) [extracellular space] + (S)-lactate [extracellular space] ⇌ sodium(1+) [cytosol] + (S)-lactate [cytosol]
   Genes: ''
   Evidence: PMID 8476015, 9425115

187. L-LACt2r
   H+ [extracellular space] + (S)-lactate [extracellular space] ⇌ H+ [cytosol] + (S)-lactate [cytosol]
   Genes: '(9194.1) or (23539.1) or (6566.1) or (9123.1)'
   Evidence: PMID 10493836, 10510291, 11101640, 11827462, 12739169, 7835905, 8476015, 9425115, 9508842, 9649795, 9786900, 9824713

188. D-mannose transport via sodium cotransport
   sodium(1+) [extracellular space] + D-mannose [extracellular space] ⇌ sodium(1+) [cytosol] + D-mannose [cytosol]
   Genes: '200010.1'
   Evidence: PMID 12748858, 15607332

189. Mannose transport (uniport)
   D-mannose [extracellular space] ⇌ D-mannose [cytosol]
   Genes: '(6513.1) or (6515.1) or (6514.1)'
   Evidence: PMID 11882499, 12135767, 12750891, 1701966, 2182619, 3103217, 3399500, 3839598, 7926364, 9770484

190. Na+ / iodide cotransport
   2 sodium(1+) [extracellular space] + iodide [extracellular space] ⇌ 2 sodium(1+) [cytosol] + iodide [cytosol]
   Genes: '6528.1'
   Evidence: PMID 10893432, 11034615, 12679487, 12748858, 15546855, 8559252, 8806637, 9341168

191. Chloride transport via iodide countertransport
   chloride [extracellular space] + 2 iodide [cytosol] → chloride [cytosol] + 2 iodide [extracellular space]
   Genes: '5172.1'
   Evidence: PMID 12759755

192. Iodide uniport
   iodide [extracellular space] ⇌ iodide [cytosol]
   Genes: '160728.1'
   Evidence: PMID 1217270

193. Sodium transport (uniport)
   sodium(1+) [extracellular space] ⇌ sodium(1+) [cytosol]
   Genes: '(6526.1) or (6523.1) or (6528.1)'
   Evidence: PMID 10893432, 11024018, 11034615, 12679487, 12748858, 1372904, 15546855, 2490366, 7537337, 7789985, 8063771, 8559252, 8806637, 9341168

194. Sodium proton antiporter  HNA is 11
   H+ [extracellular space] + sodium(1+) [cytosol] ⇌ H+ [cytosol] + sodium(1+) [extracellular space]
   Genes: '(389015.1) or (6548.1) or (6550.1) or (6549.1) or (6553.1)'
   Evidence: PMID 10444453, 12845533, 2536298, 2581505, 7631746, 7759094, 8199403, 8595899, 9933641

195. Cytidine transport (1:2 Na/cytd cotransport)
   2 sodium(1+) [extracellular space] + cytidine [extracellular space] → 2 sodium(1+) [cytosol] + cytidine [cytosol]
   Genes: '64078.1'
   Evidence: PMID 12856181

196. Sodium/ammonium proton antiporter
   sodium(1+) [cytosol] + ammonium [extracellular space] ⇌ ammonium [cytosol] + sodium(1+) [extracellular space]
   Genes: '(6548.1) or (6550.1) or (6549.1)'
   Evidence: PMID 10444453, 12845533, 2536298, 2581505, 7631746, 8199403, 8595899

197. Estrone-3-sulfate transport via sodium cotransport
   2 sodium(1+) [extracellular space] + Estrone 3-sulfate [extracellular space] → 2 sodium(1+) [cytosol] + Estrone 3-sulfate [cytosol]
   Genes: '6554.1'
   Evidence: PMID 12851823, 8132774
   Note: electrogenic uptake NJ

198. NRPPHRt4(2)r
   2 sodium(1+) [extracellular space] + Norepinephrine [extracellular space] ⇌ 2 sodium(1+) [cytosol] + Norepinephrine [cytosol]
   Genes: '(6530.1) or (6531.1)'
   Evidence: PMID 12719981

199. Phosphate transport in/out via three Na+ symporter
   3 sodium(1+) [extracellular space] + phosphate [extracellular space] ⇌ phosphate [cytosol] + 3 sodium(1+) [cytosol]
   Genes: '(6569.1) or (10568.1)'
   Evidence: PMID 12750889, 12811560, 8815811

200. Phosphate transport in/out via Na+ symporter
   1.5 sodium(1+) [extracellular space] + phosphate [extracellular space] ⇌ phosphate [cytosol] + 1.5 sodium(1+) [cytosol]
   Genes: '(6574.1) or (6575.1)'
   Evidence: PMID 12759754

201. Phosphate transport in/out via two Na+ symporter
   2 sodium(1+) [extracellular space] + phosphate [extracellular space] ⇌ phosphate [cytosol] + 2 sodium(1+) [cytosol]
   Genes: '142680.1'
   Evidence: PMID 12750889

202. PROt4(2)r
   2 sodium(1+) [extracellular space] + L-proline [extracellular space] ⇌ 2 sodium(1+) [cytosol] + L-proline [cytosol]
   Genes: '6534.1'
   Evidence: PMID 12719981

203. Selenate transport via sodium symport
   3 sodium(1+) [extracellular space] + selenate [extracellular space] ⇌ 3 sodium(1+) [cytosol] + selenate [cytosol]
   Genes: '6561.1'
   Evidence: PMID 10811962, 11161786

204. Serine transport (Na, H coupled)
   H+ [cytosol] + 2 sodium(1+) [extracellular space] + L-serine [extracellular space] ⇌ H+ [extracellular space] + 2 sodium(1+) [cytosol] + L-serine [cytosol]
   Genes: '92745.1'
   Evidence: PMID 12845534
   Note: SAB based on PMID 12845534

205. Sulfate transport via sodium symport
   2 sodium(1+) [extracellular space] + sulfate [extracellular space] ⇌ 2 sodium(1+) [cytosol] + sulfate [cytosol]
   Genes: '26266.1'
   Evidence: PMID 10535998, 15607730

206. Sulfate transport via sodium symport
   3 sodium(1+) [extracellular space] + sulfate [extracellular space] ⇌ 3 sodium(1+) [cytosol] + sulfate [cytosol]
   Genes: '6561.1'
   Evidence: PMID 10811962, 11161786

207. Succinate transport via sodium symport
   2 sodium(1+) [extracellular space] + succinate(2-) [extracellular space] ⇌ 2 sodium(1+) [cytosol] + succinate(2-) [cytosol]
   Genes: '9058.1'
   Evidence: PMID 8946005, 8967342

208. Succinate transport via sodium symport
   3 sodium(1+) [extracellular space] + succinate(2-) [extracellular space] ⇌ 3 sodium(1+) [cytosol] + succinate(2-) [cytosol]
   Genes: '(64849.1) or (64849.2)'
   Evidence: PMID 10099705, 10794676

209. TAURt4(2)r
   2 sodium(1+) [extracellular space] + taurine [extracellular space] ⇌ 2 sodium(1+) [cytosol] + taurine [cytosol]
   Genes: '6533.1'
   Evidence: PMID 12719981

210. Thiosulfate transport via sodium symport
   3 sodium(1+) [extracellular space] + thiosulfate(2-) [extracellular space] ⇌ 3 sodium(1+) [cytosol] + thiosulfate(2-) [cytosol]
   Genes: '6561.1'
   Evidence: PMID 10811962, 11161786

211. L-cystine/glycine exchanger (cystine in)
   L-serine [cytosol] + L-cystine [extracellular space] → L-serine [extracellular space] + L-cystine [cytosol]
   Genes: '(6519.1 and 11136.1)'
   Evidence: PMID 14770310
   Note: SAB  see PMID 14770310

212. Serine/Lysine Na-dependent exchange (Ser in)
   sodium(1+) [extracellular space] + L-serine [extracellular space] + L-Lysine [cytosol] → sodium(1+) [cytosol] + L-serine [cytosol] + L-Lysine [extracellular space]
   Genes: '(9056.1 and 6519.1)'
   Evidence: PMID 14770310
   Note: SAB  see PMID 14770310

213. L-lysine transport in via sodium symport
   sodium(1+) [extracellular space] + L-Lysine [extracellular space] → sodium(1+) [cytosol] + L-Lysine [cytosol]
   Genes: '(11254.1) or (6584.1)'
   Evidence: PMID 11133652, 12719981

214. Arginine/Lysine exchanger (Arg in)
   L-Lysine [cytosol] + L-argininium(1+) [extracellular space] → L-argininium(1+) [cytosol] + L-Lysine [extracellular space]
   Genes: '(9057.1 and 6520.1)'
   Evidence: PMID 14770310
   Note: SAB  see PMID 14770310

215. LYStiDF
   L-Lysine [extracellular space] → L-Lysine [cytosol]
   Genes: '(6541.1) or (6542.1) or (55089.1) or (84889.1)'
   Evidence: PMID 11342143, 11414754, 11591158, 11891586, 12049641, 1348489, 14770310, 7534987, 8954799

216. L-serine/L-threonine Na-dependent exchange (Thr-L in)
   sodium(1+) [extracellular space] + L-serine [cytosol] + L-threonine [extracellular space] → sodium(1+) [cytosol] + L-serine [extracellular space] + L-threonine [cytosol]
   Genes: '(6509.1) or (6510.1)'
   Evidence: PMID 14530974
   Note: SAB  see Kanai and Hediger 2004 (2003), PMID 14530974

217. L-serine via sodium symport
   sodium(1+) [extracellular space] + L-serine [extracellular space] → sodium(1+) [cytosol] + L-serine [cytosol]
   Genes: '(81539.1) or (11254.1) or (54407.1) or (55089.1)'
   Evidence: PMID 10747860, 10891391, 10930503, 11325958, 11342143, 11414754

218. L proline reversible transport via proton symport
   H+ [extracellular space] + L-proline [extracellular space] ⇌ H+ [cytosol] + L-proline [cytosol]
   Genes: '206358.1'
   Evidence: PMID 11390972, 11959859

219. Norepinephrine uniport
   Norepinephrine [extracellular space] ⇌ Norepinephrine [cytosol]
   Genes: '(6581.1) or (6582.2) or (6582.1)'
   Evidence: PMID 12883891
   Note: SAB electrogenic, Na indepdendent & rev NJ

220. Noradrenaline secretion via secretory vesicle (ATP driven)
   2 H2O [cytosol] + 2 ATP(4-) [cytosol] + 3 Norepinephrine [cytosol] → 2 ADP [cytosol] + 2 H+ [cytosol] + 2 phosphate [cytosol] + 3 Norepinephrine [extracellular space]
   Genes: '(6570.1) or (6571.1)'
   Evidence: PMID 12827358, 15383652
   Note: SAB This reaction represents the ATP driven secretion of nrpphr from the cell.  It leaves out the vesicle because that is not a compartment.  ATP:H ratio is assumed as 1:3 for vacuolar ATPase and substrate:h ratio is 1:2.  This gives a 3:2 ratio for substrate:ATP

221. Guanosine transport in via sodium symport
   sodium(1+) [extracellular space] + guanosine [extracellular space] → sodium(1+) [cytosol] + guanosine [cytosol]
   Genes: '(9153.1) or (64078.1)'
   Evidence: PMID 12856181

222. Guanosine facilated transport in cytosol
   guanosine [extracellular space] ⇌ guanosine [cytosol]
   Genes: '(3177.1) or (2030.1)'
   Evidence: PMID 10722669, 12838422

223. Guanosine transport in via sodium (1:2) symport
   2 sodium(1+) [extracellular space] + guanosine [extracellular space] → 2 sodium(1+) [cytosol] + guanosine [cytosol]
   Genes: '64078.1'
   Evidence: PMID 12856181

224. L-histidine transport in via sodium symport
   sodium(1+) [extracellular space] + L-histidine [extracellular space] → sodium(1+) [cytosol] + L-histidine [cytosol]
   Genes: '(11254.1) or (54407.1)'
   Evidence: PMID 10747860, 10930503

225. L-homoserine via sodium symport
   sodium(1+) [extracellular space] + L-homoserine [extracellular space] → sodium(1+) [cytosol] + L-homoserine [cytosol]
   Genes: '(6541.1) or (84889.1) or (6542.1)'
   Evidence: PMID 11591158, 11891586, 12049641, 1348489, 14770310, 7534987, 8954799

226. L-isoleucine transport in via sodium symport
   sodium(1+) [extracellular space] + L-isoleucine [extracellular space] → sodium(1+) [cytosol] + L-isoleucine [cytosol]
   Genes: '11254.1'
   Evidence: PMID 11133652, 12719981

227. L-isoleucine transport via diffusion (extracellular to cytosol)
   L-isoleucine [extracellular space] ⇌ L-isoleucine [cytosol]
   Genes: '(8501.1) or (124935.1)'
   Evidence: PMID 12930836, 14624363, 15659399

228. Inosine transport in via sodium symport
   sodium(1+) [extracellular space] + inosine [extracellular space] → sodium(1+) [cytosol] + inosine [cytosol]
   Genes: '(9153.1) or (64078.1)'
   Evidence: PMID 12856181

229. Inosine transport (diffusion)
   inosine [extracellular space] ⇌ inosine [cytosol]
   Genes: '(3177.1) or (2030.1)'
   Evidence: PMID 10722669, 12838422

230. Inosine transport in via sodium (1:2) symport
   2 sodium(1+) [extracellular space] + inosine [extracellular space] → 2 sodium(1+) [cytosol] + inosine [cytosol]
   Genes: '64078.1'
   Evidence: PMID 12856181

231. L-leucine transport in via sodium symport
   sodium(1+) [extracellular space] + L-leucine [extracellular space] → sodium(1+) [cytosol] + L-leucine [cytosol]
   Genes: '(81539.1) or (84889.1) or (6520.1) or (6542.1) or (6541.1) or (11254.1) or (55089.1)'
   Evidence: PMID 10391915, 10891391, 11325958, 11342143, 11414754, 11591158, 11891586, 12049641, 1348489, 1376926, 14770310, 7534987, 8954799

232. L-leucine transport via diffusion
   L-leucine [extracellular space] ⇌ L-leucine [cytosol]
   Genes: '(8501.1) or (124935.1)'
   Evidence: PMID 12930836, 14624363, 15659399

233. Methionine/Leucine exchange (Met in)
   L-methionine [extracellular space] + L-leucine [cytosol] → L-methionine [cytosol] + L-leucine [extracellular space]
   Genes: '(6520.1 and 8140.1)'
   Evidence: PMID 14770310
   Note: SAB  see PMID 14770310

234. L-methionine transport via diffusion (extracellular to cytosol)
   L-methionine [extracellular space] ⇌ L-methionine [cytosol]
   Genes: '(8501.1) or (124935.1)'
   Evidence: PMID 12930836, 14624363, 15659399

235. Lipoate transport via sodium symport
   H2O [cytosol] + ATP(4-) [cytosol] + 2 sodium(1+) [extracellular space] + lipoic acid [extracellular space] → ADP [cytosol] + H+ [cytosol] + phosphate [cytosol] + 2 sodium(1+) [cytosol] + lipoic acid [cytosol]
   Genes: '8884.1'
   Evidence: PMID 10329687, 10334869, 12646417, 15561972, 9516450
   Note: _01-25-05 based on Wang et al., JBC, 1999,1 274(21), 14875-14888. IT 03-07-05:replaced IT: now based on  Balamurugan et al, 2005, Am J Physiol Renal Physiol, 288, F823-831,2005

236. L-methionine transport in via sodium symport
   sodium(1+) [extracellular space] + L-methionine [extracellular space] → sodium(1+) [cytosol] + L-methionine [cytosol]
   Genes: '(81539.1) or (11254.1) or (54407.1) or (6584.1)'
   Evidence: PMID 10747860, 10891391, 10930503, 11325958

237. Na+-Cl- cotransport
   sodium(1+) [extracellular space] + chloride [extracellular space] → sodium(1+) [cytosol] + chloride [cytosol]
   Genes: '6559.1'
   Evidence: PMID 12739168, 8528245, 8670281, 8812482

238. L-phenylalanine transport in via sodium symport
   sodium(1+) [extracellular space] + L-phenylalanine [extracellular space] → sodium(1+) [cytosol] + L-phenylalanine [cytosol]
   Genes: '(54407.1) or (84889.1) or (11254.1) or (6542.1) or (81539.1) or (6541.1) or (55089.1)'
   Evidence: PMID 10747860, 10891391, 10930503, 11325958, 11342143, 11414754, 11591158, 11891586, 12049641, 1348489, 14770310, 7534987, 8954799

239. L-phenylalanine transport via diffusion (extracellular to cytosol)
   L-phenylalanine [extracellular space] ⇌ L-phenylalanine [cytosol]
   Genes: '(117247.1) or (124935.1)'
   Evidence: PMID 11827462, 14624363, 15659399

Subsystem: Transport, Extracellular